Phenylalanine metabolism in Bifidobacterium asteroides (strain PRL2011)
Subsystem of Path2Models BMID000000142683, a genome-scale metabolic model of Bifidobacterium asteroides (strain PRL2011). It holds 6 reactions and 5 genes.
The model assigns no subsystems; reactions are grouped by the KEGG pathway of their KEGG reaction, so a group may be only a fragment of its pathway. Arrows are two-way because the pipeline did not curate directions.

1. L-Phenylalanine:2-oxoglutarate aminotransferase (MNXR32168_i), EC 2.6.1.1, 2.6.1.24, 2.6.1.42, 2.6.1.5, 2.6.1.57, 2.6.1.58, 2.6.1.60, 2.6.1.7, 2.6.1.9
   2-oxoglutarate + L-phenylalanine ⇌ keto-phenylpyruvate + L-glutamate  (intracellular)
   Genes: BAST_0513 or BAST_1387

2. L-phenylalanine:NAD+ oxidoreductase (deaminating) (MNXR7121_i), EC 1.4.1.20, 1.4.1.9
   H2O + NAD(+) + L-phenylalanine ⇌ H(+) + NADH(2-) + NH4(+) + keto-phenylpyruvate  (intracellular)
   Genes: BAST_0513 or BAST_1387

3. (S)-3-hydroxyacyl-CoA:NAD+ oxidoreductase (MNXR60328_i), EC 1.1.1.157, 1.1.1.35
   H(+) + NADH(2-) + 3-oxoadipyl-CoA(5-) ⇌ 3-hydroxyadipyl-CoA + NAD(+)  (intracellular)
   Genes: BAST_1609 or BAST_1627

4. acetaldehyde:NAD+ oxidoreductase (CoA-acetylating) (MNXR353_i), EC 1.2.1.10
   H(+) + NADH(2-) + acetyl-CoA(4-) ⇌ CoA + acetaldehyde + NAD(+)  (intracellular)
   Genes: BAST_1355

5. L-Phenylalanine:oxygen oxidoreductase (deaminating) (MNXR10200_i), EC 1.4.3.2
   H2O + dioxygen + L-phenylalanine ⇌ NH4(+) + keto-phenylpyruvate + hydrogen peroxide  (intracellular)
   Genes: BAST_0513 or BAST_1387

6. L-phenylalanine:pyruvate aminotransferase (MNXR8072_i), EC 2.6.1.58
   pyruvate + L-phenylalanine ⇌ keto-phenylpyruvate + L-alanine zwitterion  (intracellular)
   Genes: BAST_0513 or BAST_1387